SRR9220281.asm1 (Gibbons-Lab/2021_microbiome_course_data): Folate biosynthesis
Organism: an organism or community that the file does not name
3 reactions and 2 genes.
The model file names no subsystems; reactions are grouped by the subsystem or pathway that their identifiers have in BiGG, VMH, KEGG or MetaCyc, so a group may be only a fragment of its pathway.

1. Dihydroneopterin aldolase (DHNPA_1)
   Dihydroneopterin -> 2 Amino 4 hydroxy 6 hydroxymethyl 7 8 dihydropteridine + Glycolaldehyde  (cytosol)
   Genes: k141_76_6
   MetaNetX MNXR138235

2. Dihydropteroate synthase (DHPS)
   2 Amino 4 hydroxy 6 hydroxymethyl 7 8 dihydropteridine + 4-Aminobenzoate -> Dihydropteroate + H2O  (cytosol)
   Genes: k141_76_5
   MetaNetX MNXR142732

3. PABB, EC 2.6.1.85
   Chorismate + Ammonium -> 4-amino-4-deoxychorismate + H2O  (cytosol)
   KEGG R05552; MetaNetX MNXR102311

Genes: k141_76_6, k141_76_5